allOutput (diCenzo-GC/Rhizobium_review_article): Transport
Organism: an organism or community that the file does not name
24 reactions and 114 genes.
The model file names no subsystems; reactions are grouped by the subsystem or pathway that their identifiers have in BiGG, VMH, KEGG or MetaCyc, so a group may be only a fragment of its pathway.

- NADH [cytosol] + 4.5 H+ [cytosol] + Ubiquinone-8 [cytosol] → NAD [cytosol] + 3.5 H+ [extracellular space] + Ubiquinol-8 [cytosol]. NADH dehydrogenase   Complex I (EC 1.6.5.3), encoded by smc01912 and smc01913 and smc01914 and smc01915 and smc01917 and smc01918 and smc01920 and smc01921 and smc01922 and smc01923 and smc01924 and smc01925 and smc01926 and smc01927. PROTEIN_ASSOCIATION:(NuoA1 and NuoB1 and NuoC1 and NuoD1 and NuoE1 and NuoF1 and NuoG1 and NuoH and NuoI and NuoJ and NuoK1 and NouL and NouM and NouN);KEGG_RID:R02163;PROTEIN_CLASS:1.6.5.3;SUPPORT_LEVEL:Experimental but incomplete;REFERENCES:Cowie et al 2006; This study;Each of nuoB1, nuoE1, and nuoK1 appeared largely dispensible in this TnSeq study when pSymA and pSymB were absent, but not when they were present.  This may suggest that these proteins are required for the optimal functioning of this complex, but may not be absolutely required for it to function.
- H2O [cytosol] ⇌ H2O [extracellular space]. H2O (water) transport via diffusion, spontaneous (no gene). PROTEIN_ASSOCIATION:Spontaneous;KEGG_RID:;PROTEIN_CLASS:;SUPPORT_LEVEL:;REFERENCES:
- CO2 [extracellular space] ⇌ CO2 [cytosol]. CO2 (carbon dioxide) transport via diffusion, spontaneous (no gene). PROTEIN_ASSOCIATION:Spontaneous;KEGG_RID:;PROTEIN_CLASS:;SUPPORT_LEVEL:;REFERENCES:
- O2 [extracellular space] ⇌ O2 [cytosol]. O2 (oxygen) transport via diffusion, spontaneous (no gene). PROTEIN_ASSOCIATION:Spontaneous;KEGG_RID:;PROTEIN_CLASS:;SUPPORT_LEVEL:;REFERENCES:
- H2O [cytosol] + ATP [cytosol] + Co2+ [extracellular space] → ADP [cytosol] + Phosphate [cytosol] + H+ [cytosol] + Co2+ [cytosol]. Co2 (cobalt) ABC transport, encoded by (smb20056 and smb20057 and smb20058) or UnknownC. PROTEIN_ASSOCIATION:((CbtJ and CbtK and CbtL) or UnknownC);KEGG_RID:;PROTEIN_CLASS:;SUPPORT_LEVEL:Experimental;REFERENCES:Cheng et al 2011;At trace concentrations, this transporter is required for growth (Cheng et al 2011).  However, it is dispensible when cobalt ion concentrations are elevated presumably due to transport via other low affinity mechanisms, with the CorA transporter being one possibility
- H2O [cytosol] + ATP [cytosol] + Phosphate [extracellular space] → ADP [cytosol] + 2 Phosphate [cytosol] + H+ [cytosol]. PO4 (phosphate) ABC transport (EC 3.6.3.27, 3.A.1.7.-, 7.3.2.1), encoded by (smc02146 and (smc02145 and smc02144) and smc02143 and smc02142 and (smc02141 or NonEssential)) or (smb21177 and smb21176 and smb21175 and smb21174). PROTEIN_ASSOCIATION:((PstS and (PstC and PstC) and PstA and PstB and (PhoU or NonEssential)) or (PhnC and PnhD and PhnE and PhnT));KEGG_RID:;PROTEIN_CLASS:;SUPPORT_LEVEL:Experimental;REFERENCES:Bardin et al 1996; Voegele et al 1997; Yuan et al 2006; diCenzo et al 2017b;PstSCAB is a high affinity high velocity transporter, PhnCDET is high affinity low velocity.  The pstC gene has a frameshift mutation in the Rm1021 strain, resulting in the annotation of two genes and this transporter haing low rates of activity in Rm1021.  However, this mtuation is absent from the closely related strain Rm2011 
- H2O [cytosol] + ATP [cytosol] + Mn2+ [extracellular space] → ADP [cytosol] + Phosphate [cytosol] + Mn2+ [cytosol] + H+ [cytosol]. Mn (manganese) ABC transport (EC 3.6.3.35, 3.A.1.15.-, 7.2.2.c), encoded by smc02508 and smc02507 and smc02509 and smc02506. PROTEIN_ASSOCIATION:(SitB and SitC and SitA and SitD);KEGG_RID:;PROTEIN_CLASS:;SUPPORT_LEVEL:Experimental;REFERENCES:Platero et al 2003; Davies and Walker 2007b; This study
- H2O [cytosol] + ATP [cytosol] + Fe2+ [extracellular space] → ADP [cytosol] + Phosphate [cytosol] + H+ [cytosol] + Fe2+ [cytosol]. Fe2 (iron) ABC transport, encoded by (smc01611 and smc01657) and smc01659 and (smc01511 and smc01510) and smc01658. PROTEIN_ASSOCIATION:((FhuA or FoxA) and FhuP and (HmuU and HmuV) and FhuF);KEGG_RID:;PROTEIN_CLASS:;SUPPORT_LEVEL:Experimental;REFERENCES:Cuív et al 2008;This is a simplified reaction representing the acquisition of Fe2 from xenosiderophores
- H2O [cytosol] + ATP [cytosol] + fe3 [extracellular space] → ADP [cytosol] + Phosphate [cytosol] + H+ [cytosol] + fe3 [cytosol]. Fe3 (iron) ABC transport (EC 3.6.3.30, 7.2.2.e), encoded by (smc00784 and smc00775 and unknown gene) or (smb20363 and smb20364 and smb20365). PROTEIN_ASSOCIATION:((FbpA and FbpB and Unknown) or (Smb20363 and Smb20364 and Smb20365));KEGG_RID:;PROTEIN_CLASS:;SUPPORT_LEVEL:Experimental but incomplete;REFERENCES:This study;The two chromosomal genes appeared to be essential only in the absence of pSymA and pSymB in this TnSeq data.  This suggests atleast one more iron transporter is present on one of these replicons, the most likely being the one included in this reaction
- H2O [cytosol] + ATP [cytosol] + Zn2+ [extracellular space] → ADP [cytosol] + Phosphate [cytosol] + Zn2+ [cytosol] + H+ [cytosol]. Zn2 (zinc) ABC transport (EC 3.A.1.15.-, 7.2.2.s), encoded by (smc04244 and smc04245 and smc04243) or UnknownC. PROTEIN_ASSOCIATION:((ZnuC and ZnuA and ZnuB) or UnknownC);KEGG_RID:;PROTEIN_CLASS:;SUPPORT_LEVEL:Experimental but incomplete;REFERENCES:Vahling-Armstrong et al 2012;An unknown was included as the Znu transporter is only required for growth at low zinc concentrations, suggesting another system is capable of transporting zinc at high zinc concentrations.
- H+ [extracellular space] + K+ [extracellular space] ⇌ H+ [cytosol] + K+ [cytosol]. K (potassium) transport via proton symport (EC 2.A.37.-.-), encoded by (smc00937 and smc01046) or smc00873. PROTEIN_ASSOCIATION:((TrkH and TrkA) or Kup1);KEGG_RID:;PROTEIN_CLASS:;SUPPORT_LEVEL:Experimental;REFERENCES:Domínguez-Ferreras et al 2009;There are additional K transporters in S. meliloti, but at least one of the two mentioned here are required for growth in lab conditions.
- H+ [cytosol] + Na+ [extracellular space] ⇌ H+ [extracellular space] + Na+ [cytosol]. Na (sodium) transport via proton antiport, encoded by smc00051 and smc00052 and smc00053 and smc00054 and smc00055 and smc00056 and smc00057. PROTEIN_ASSOCIATION:(PhaA2 and PhaB2 and PhaC2 and PhaD2 and PhaE2 and PhaF2 and PhaG2);KEGG_RID:;PROTEIN_CLASS:;SUPPORT_LEVEL:Experimental but incomplete;REFERENCES:This study;This transporter appeared essential in this TnSeq data, and so it has been included here as the only potential sodium transporter.  But this may be inaccurate, and the essentiality of this transporter may be due to a separate function.  The PhaE1 and PhaF1 proteins appeared largely non-essential in the TnSeq data, and so we have added a NonEssential with these genes.  However, it is also possible that this subunit is es
- H2O [cytosol] + ATP [cytosol] + BIOT [extracellular space] → ADP [cytosol] + Phosphate [cytosol] + H+ [cytosol] + BIOT [cytosol]. Biotin ABC transporter, encoded by smc00964 and smc00963 and smc00962. PROTEIN_ASSOCIATION:(BioY and BioN and BioM);KEGG_RID:;PROTEIN_CLASS:;SUPPORT_LEVEL:Experimental;REFERENCES:Entcheva et al 2002; Guillén-Navarro et al 2005
- NH3 [extracellular space] ⇌ NH3 [cytosol]. NH3 (ammonia) transport via diffusion, encoded by smc03807. PROTEIN_ASSOCIATION:AmtB;KEGG_RID:;PROTEIN_CLASS:;SUPPORT_LEVEL:Predicted;REFERENCES:
- H2O [cytosol] + ATP [cytosol] + Sulfate [extracellular space] → ADP [cytosol] + Phosphate [cytosol] + Sulfate [cytosol] + H+ [cytosol]. SO4 (sulfate) ABC transport (EC 3.6.3.25), encoded by smb21132 and (smb21130 or sma2067) and (sma2069 or smb21133) and smb21131. PROTEIN_ASSOCIATION:(Smb21132 and (CysA1 or CysA1) and (CysP1 or CysP2) and Smb21131);KEGG_RID:;PROTEIN_CLASS:;SUPPORT_LEVEL:Predicted;REFERENCES:
- Sulfate [extracellular space] + H+ [extracellular space] ⇌ Sulfate [cytosol] + H+ [cytosol]. SO4 (sulfate) transport via proton symport (EC 2.A.53.-.-), encoded by smc00476 or smb20070 or UnknownC. PROTEIN_ASSOCIATION:(SulP or Smb20070 or UnknownC);KEGG_RID:;PROTEIN_CLASS:;SUPPORT_LEVEL:Predicted;REFERENCES:
- H2O [cytosol] + ATP [cytosol] + Sucrose [extracellular space] → ADP [cytosol] + Phosphate [cytosol] + H+ [cytosol] + Sucrose [cytosol]. Sucrose ABC transport, encoded by (smb20325 and smb20326 and smb20327 and smb20328) or (smc03061 and smc03062 and smc03063 and smc03065). PROTEIN_ASSOCIATION:((ThuE and ThuF and ThuG and ThuK) or (AglE and AglF and AglG and AglK));KEGG_RID:;PROTEIN_CLASS:;SUPPORT_LEVEL:Experimental;REFERENCES:Willis and Walker 1999; Jensen et al 2002; diCenzo and Finan 2015
- H2O [cytosol] + ATP [cytosol] + D-Glucose [extracellular space] → ADP [cytosol] + Phosphate [cytosol] + D-Glucose [cytosol] + H+ [cytosol]. D-Glucose-ABC transport (EC 7.5.2.-), encoded by (sma0203 and sma0199 and sma0198 and sma0197) or (smb20902 and smb20903 and smb20904) or unknown gene. PROTEIN_ASSOCIATION:((Sma0203 and Sma0199 and Sma0198 and Sma0197) or (Smb20902 and Smb20903 and Smb20904) or Unknown);KEGG_RID:;PROTEIN_CLASS:;SUPPORT_LEVEL:Experimental but incomplete;REFERENCES:Mauchline et al 2006;The way through which glucose enters the cell is not well known in S. meliloti, but it is likely that many transporters contribute to this process.  For this model, we have included only the two transports induced by glucose as observed by Mauchline et al (2006), and an unknown as there are presumably others.
- Succinate [extracellular space] + 2 H+ [extracellular space] ⇌ Succinate [cytosol] + 2 H+ [cytosol]. succinate transport via proton symport (2 H) (periplasm), encoded by smb20611. PROTEIN_ASSOCIATION:DctA;KEGG_RID:;PROTEIN_CLASS:;SUPPORT_LEVEL:Experimental;REFERENCES:Engelke et al 1989; Yurgel and Kahn 2005
- 2 Cytochrome c3+ [cytosol] + Ubiquinol-8 [cytosol] → 2 H+ [extracellular space] + 2 Cytochrome c2+ [cytosol] + Ubiquinone-8 [cytosol]. Cytochrome C reductase (EC 1.10.2.2), encoded by smc00189 and smc00188 and smc00187. PROTEIN_ASSOCIATION:(FbcC and FbcB and FbcF);KEGG_RID:R02161;PROTEIN_CLASS:1.10.2.2;SUPPORT_LEVEL:Experimental;REFERENCES:This study;Based on this TnSeq data, mutations of any of these genes appeared to have a fitness decrease, consistent with their annotated function.  However, their mutation was not lethal as is common in prokaryotes due to alternate ubiquinol oxidases, such as D-lactate dehydrogenase.
- O2 [cytosol] + 4 H+ [cytosol] + 4 Cytochrome c2+ [cytosol] ⇌ 2 H2O [cytosol] + 4 H+ [extracellular space] + 4 Cytochrome c3+ [cytosol]. Cytochrome C oxidase (EC 1.7.2.1, 1.9.3.1), encoded by ((smc00009 and smc00010 and smc00013) or (smc01982 and smc01983 and smc01984 and smc01985)) and ((smc02361 and smc02362 and smc02363 and smc02364) and (smc03847 and smc03848 and smc03849 and smc03850) and smc00012 and smc03851 and smc00248 and smc00085 and smc01471). PROTEIN_ASSOCIATION:(((CtaC and CtaD and CtaE) or (CoxM and CoxN and CoxO and CoxP)) and ((CycH and CycJ and CycK and CycL) and (CcmA and CcmB and CcmC and CcmD) and CtaG and CcmG and CcdA and Surf1 and SenC));KEGG_RID:R00081;PROTEIN_CLASS:1.9.3.1;SUPPORT_LEVEL:Experimental but incomplete;REFERENCES:Yurgel et al 2007; Cinege et al 2004; Kereszt et al 1995; Davies and Walker 2007a; Capella et al 2006; Pobigaylo et al 2008; Griffitts and Long 2008;In this TnSeq data, fewer insertions were found in the cta genes than in the cox genes, which may suggeest that the Cta cytochrome c oxidase is the pr
- Phosphate [extracellular space] + 0.5 Ca2+ [extracellular space] + H+ [extracellular space] + 0.5 Mg [extracellular space] ⇌ Phosphate [cytosol] + 0.5 Ca2+ [cytosol] + H+ [cytosol] + 0.5 Mg [cytosol]. PO4 (phosphate) transport via proton symport (EC 2.A.20.-.-), encoded by smc02861 and smc02862. PROTEIN_ASSOCIATION:(Pit and OrfA);KEGG_RID:;PROTEIN_CLASS:;SUPPORT_LEVEL:Experimental;REFERENCES:Bardin et al 1998; Voegele et al 1997;While the Pit protein has indeed been experimentally shown to transport phosphate, an involvement of OrfA in this process has not been shown.  However, they are co-transcribed as an operon, and so both have been included here.  Pit mediated Pi import in E. coli is dependent on divalent cations and protons.  Therefore, this reaction includes both Mg and Ca as divalent cations, but others could be used also.
- Ca2+ [cytosol] + H+ [extracellular space] ⇌ Ca2+ [extracellular space] + H+ [cytosol]. Ca2 (calcium) transport via proton antiport (EC 2.A.19.-.-), encoded by smc02224 or UnknownC. PROTEIN_ASSOCIATION:(ChaA or UnknownC);KEGG_RID:;PROTEIN_CLASS:;SUPPORT_LEVEL:Predicted;REFERENCES:
- Mg [cytosol] ⇌ Mg [extracellular space]. Mg (magnesium) transport via diffusion (EC 1.A.35.-.-), encoded by smc00874 or smc00399 or smc01261. PROTEIN_ASSOCIATION:(CorA2 or CorA1 or MgtE);KEGG_RID:;PROTEIN_CLASS:;SUPPORT_LEVEL:Predicted;REFERENCES:;The MgtE transporter is a magnesium transporter in R. leguminosarum (Hood et al 2015)